One subsystem of Gut microbiome atlas model msp_0361, a genome-scale metabolic model of Firmicutes bacterium CAG:170 (metagenomic species pangenome msp_0361): 166 reactions.
The model file names no subsystems; reactions are grouped by the subsystem or pathway that their identifiers have in BiGG, VMH, KEGG or MetaCyc, so a group may be only a fragment of its pathway.

1. t_Cl
   Cl- [boundary] ⇌ Cl- [cytosol]

2. t_Sulfate
   Sulfate [boundary] ⇌ Sulfate [cytosol]

3. t_Cu2+
   Cu2+ [boundary] ⇌ Cu2+ [cytosol]

4. t_Mg
   Mg [boundary] ⇌ Mg [cytosol]

5. t_Ca2+
   Ca2+ [boundary] ⇌ Ca2+ [cytosol]

6. t_NH3
   NH3 [boundary] ⇌ NH3 [cytosol]

7. t_H2O
   H2O [boundary] ⇌ H2O [cytosol]

8. t_Biomass
   Biomass [boundary] ⇌ Biomass [cytosol]

9. t_Butyrate
   Butyrate [boundary] ⇌ Butyrate [cytosol]

10. t_D-Lactate
   D-Lactate [boundary] ⇌ D-Lactate [cytosol]

11. t_Ethanol
   Ethanol [boundary] ⇌ Ethanol [cytosol]

12. t_Formate
   Formate [boundary] ⇌ Formate [cytosol]

13. t_H2
   H2 [boundary] ⇌ H2 [cytosol]

14. t_L-Lactate
   L-Lactate [boundary] ⇌ L-Lactate [cytosol]

15. t_Nitrite
   Nitrite [boundary] ⇌ Nitrite [cytosol]

16. t_Phosphate
   Phosphate [boundary] ⇌ Phosphate [cytosol]

17. t_Propionate
   Propionate [boundary] ⇌ Propionate [cytosol]

18. t_O2
   O2 [boundary] ⇌ O2 [cytosol]

19. t_D-Glucose
   D-Glucose [boundary] ⇌ D-Glucose [cytosol]

20. t_CO2
   CO2 [boundary] ⇌ CO2 [cytosol]

21. t_Acetate
   Acetate [boundary] ⇌ Acetate [cytosol]

22. t_Succinate
   Succinate [boundary] ⇌ Succinate [cytosol]

23. t_(S,S)-2,3-Butanediol
   (S,S)-2,3-Butanediol [boundary] ⇌ (S,S)-2,3-Butanediol [cytosol]

24. t_BDOH
   BDOH [boundary] ⇌ BDOH [cytosol]

25. t_H2S
   H2S [boundary] ⇌ H2S [cytosol]

26. t_Fe2
   Fe2+ [boundary] ⇌ Fe2+ [cytosol]

27. t_fe3
   fe3 [boundary] ⇌ fe3 [cytosol]

28. t_Acetaldehyde
   Acetaldehyde [boundary] ⇌ Acetaldehyde [cytosol]

29. t_Adenosine
   Adenosine [boundary] ⇌ Adenosine [cytosol]

30. t_Allantoin
   Allantoin [boundary] ⇌ Allantoin [cytosol]

31. t_AMP
   AMP [boundary] ⇌ AMP [cytosol]

32. t_Amylotriose
   Amylotriose [boundary] ⇌ Amylotriose [cytosol]

33. t_BIOT
   BIOT [boundary] ⇌ BIOT [cytosol]

34. t_Choline
   Choline [boundary] ⇌ Choline [cytosol]

35. t_Cytidine
   Cytidine [boundary] ⇌ Cytidine [cytosol]

36. t_Cytosine
   Cytosine [boundary] ⇌ Cytosine [cytosol]

37. t_DAlanine
   D-Alanine [boundary] ⇌ D-Alanine [cytosol]

38. t_Deoxyadenosine
   Deoxyadenosine [boundary] ⇌ Deoxyadenosine [cytosol]

39. t_Deoxycytidine
   Deoxycytidine [boundary] ⇌ Deoxycytidine [cytosol]

40. t_Deoxyguanosine
   Deoxyguanosine [boundary] ⇌ Deoxyguanosine [cytosol]

41. t_Deoxyinosine
   Deoxyinosine [boundary] ⇌ Deoxyinosine [cytosol]

42. t_Deoxyuridine
   Deoxyuridine [boundary] ⇌ Deoxyuridine [cytosol]

43. t_DRibose
   D-Ribose [boundary] ⇌ D-Ribose [cytosol]

44. t_DSerine
   D-Serine [boundary] ⇌ D-Serine [cytosol]

45. t_GLUM
   GLUM [boundary] ⇌ GLUM [cytosol]

46. t_Glycerol
   Glycerol [boundary] ⇌ Glycerol [cytosol]

47. t_GSH
   GSH [boundary] ⇌ GSH [cytosol]

48. t_Guanine
   Guanine [boundary] ⇌ Guanine [cytosol]

49. t_H2S2O3
   H2S2O3 [boundary] ⇌ H2S2O3 [cytosol]

50. t_Heme
   Heme [boundary] ⇌ Heme [cytosol]

51. t_Homocysteine
   Homocysteine [boundary] ⇌ Homocysteine [cytosol]

52. t_HYXN
   HYXN [boundary] ⇌ HYXN [cytosol]

53. t_Inosine
   Inosine [boundary] ⇌ Inosine [cytosol]

54. t_LACT
   LACT [boundary] ⇌ LACT [cytosol]

55. t_LAlanine
   L-Alanine [boundary] ⇌ L-Alanine [cytosol]

56. t_LArabinose
   L-Arabinose [boundary] ⇌ L-Arabinose [cytosol]

57. t_LArginine
   L-Arginine [boundary] ⇌ L-Arginine [cytosol]

58. t_LAsparagine
   L-Asparagine [boundary] ⇌ L-Asparagine [cytosol]

59. t_LAspartate
   L-Aspartate [boundary] ⇌ L-Aspartate [cytosol]

60. t_LCysteine
   L-Cysteine [boundary] ⇌ L-Cysteine [cytosol]

61. t_LGlutamate
   L-Glutamate [boundary] ⇌ L-Glutamate [cytosol]

62. t_LGlutamine
   L-Glutamine [boundary] ⇌ L-Glutamine [cytosol]

63. t_LHistidine
   L-Histidine [boundary] ⇌ L-Histidine [cytosol]

64. t_LInositol
   L-Inositol [boundary] ⇌ L-Inositol [cytosol]

65. t_LIsoleucine
   L-Isoleucine [boundary] ⇌ L-Isoleucine [cytosol]

66. t_LLeucine
   L-Leucine [boundary] ⇌ L-Leucine [cytosol]

67. t_LLysine
   L-Lysine [boundary] ⇌ L-Lysine [cytosol]

68. t_LMethionine
   L-Methionine [boundary] ⇌ L-Methionine [cytosol]

69. t_LPhenylalanine
   L-Phenylalanine [boundary] ⇌ L-Phenylalanine [cytosol]

70. t_LThreonine
   L-Threonine [boundary] ⇌ L-Threonine [cytosol]

71. t_LTryptophan
   L-Tryptophan [boundary] ⇌ L-Tryptophan [cytosol]

72. t_LTyrosine
   L-Tyrosine [boundary] ⇌ L-Tyrosine [cytosol]

73. t_LValine
   L-Valine [boundary] ⇌ L-Valine [cytosol]

74. t_Maltose
   Maltose [boundary] ⇌ Maltose [cytosol]

75. t_Niacin
   Niacin [boundary] ⇌ Niacin [cytosol]

76. t_Ornithine
   Ornithine [boundary] ⇌ Ornithine [cytosol]

77. t_PPi
   PPi [boundary] ⇌ PPi [cytosol]

78. t_Pyridoxol
   Pyridoxol [boundary] ⇌ Pyridoxol [cytosol]

79. t_XAN
   XAN [boundary] ⇌ XAN [cytosol]

80. t_(R)3Hydroxybutanoate
   (R)-3-Hydroxybutanoate [boundary] ⇌ (R)-3-Hydroxybutanoate [cytosol]

81. t_5Deoxyadenosine
   5'-Deoxyadenosine [boundary] ⇌ 5'-Deoxyadenosine [cytosol]

82. t_Acetoacetate
   Acetoacetate [boundary] ⇌ Acetoacetate [cytosol]

83. t_BET
   BET [boundary] ⇌ BET [cytosol]

84. t_Calomide
   Calomide [boundary] ⇌ Calomide [cytosol]

85. t_Citrate
   Citrate [boundary] ⇌ Citrate [cytosol]

86. t_CysGly
   Cys-Gly [boundary] ⇌ Cys-Gly [cytosol]

87. t_Glycine
   Glycine [boundary] ⇌ Glycine [cytosol]

88. t_Glycolaldehyde
   Glycolaldehyde [boundary] ⇌ Glycolaldehyde [cytosol]

89. t_LProline
   L-Proline [boundary] ⇌ L-Proline [cytosol]

90. t_Maltohexaose
   Maltohexaose [boundary] ⇌ Maltohexaose [cytosol]

91. t_Methanol
   Methanol [boundary] ⇌ Methanol [cytosol]

92. t_NAcetylDglucosamine
   N-Acetyl-D-glucosamine [boundary] ⇌ N-Acetyl-D-glucosamine [cytosol]

93. t_PM
   PM [boundary] ⇌ PM [cytosol]

94. t_Putrescine
   Putrescine [boundary] ⇌ Putrescine [cytosol]

95. t_Pyridoxal
   Pyridoxal [boundary] ⇌ Pyridoxal [cytosol]

96. t_Riboflavin
   Riboflavin [boundary] ⇌ Riboflavin [cytosol]

97. t_Sorbitol
   Sorbitol [boundary] ⇌ Sorbitol [cytosol]

98. t_Spermidine
   Spermidine [boundary] ⇌ Spermidine [cytosol]

99. t_Sucrose
   Sucrose [boundary] ⇌ Sucrose [cytosol]

100. t_Taurine
   Taurine [boundary] ⇌ Taurine [cytosol]

101. t_Thiamin
   Thiamin [boundary] ⇌ Thiamin [cytosol]

102. t_Thymidine
   Thymidine [boundary] ⇌ Thymidine [cytosol]

103. t_Thyminose
   Thyminose [boundary] ⇌ Thyminose [cytosol]

104. t_TRHL
   TRHL [boundary] ⇌ TRHL [cytosol]

105. t_Uracil
   Uracil [boundary] ⇌ Uracil [cytosol]

106. t_Uridine
   Uridine [boundary] ⇌ Uridine [cytosol]

107. t_Mn2+
   Mn2+ [boundary] ⇌ Mn2+ [cytosol]

108. t_Formaldehyde
   Formaldehyde [boundary] ⇌ Formaldehyde [cytosol]

109. t_Fumarate
   Fumarate [boundary] ⇌ Fumarate [cytosol]

110. t_Oxidized glutathione
   Oxidized glutathione [boundary] ⇌ Oxidized glutathione [cytosol]

111. t_Adenine
   Adenine [boundary] ⇌ Adenine [cytosol]

112. t_Nicotinamide
   Nicotinamide [boundary] ⇌ Nicotinamide [cytosol]

113. t_4-Hydroxybenzoate
   4-Hydroxybenzoate [boundary] ⇌ 4-Hydroxybenzoate [cytosol]

114. t_Co2+
   Co2+ [boundary] ⇌ Co2+ [cytosol]

115. t_D-Arabinose
   D-Arabinose [boundary] ⇌ D-Arabinose [cytosol]

116. t_D-Glutamate
   D-Glutamate [boundary] ⇌ D-Glutamate [cytosol]

117. t_Nitrate
   Nitrate [boundary] ⇌ Nitrate [cytosol]

118. t_Chorismate
   Chorismate [boundary] ⇌ Chorismate [cytosol]

119. t_Folate
   Folate [boundary] ⇌ Folate [cytosol]

120. t_N-Acetyl-D-mannosamine
   N-Acetyl-D-mannosamine [boundary] ⇌ N-Acetyl-D-mannosamine [cytosol]

121. t_Siroheme
   Siroheme [boundary] ⇌ Siroheme [cytosol]

122. t_Selenate
   Selenate [boundary] ⇌ Selenate [cytosol]

123. t_Menaquinone 7
   Menaquinone 7 [boundary] ⇌ Menaquinone 7 [cytosol]

124. NADH dehydrogenase (menaquinone-7 & 4 protons), EC 1.6.5.3
   NADH [cytosol] + 5 H+ [cytosol] + Menaquinone 7 [cytosol] → NAD [cytosol] + mql7 [cytosol] + 4 H+ [extracellularC]

125. NADH dehydrogenase (Menaquinone 7 & 2 protons)
   NADH [cytosol] + 3 H+ [cytosol] + Menaquinone 7 [cytosol] → NAD [cytosol] + mql7 [cytosol] + 2 H+ [extracellularC]

126. t_2-Demethylmenaquinone 8
   2-Demethylmenaquinone 8 [boundary] ⇌ 2-Demethylmenaquinone 8 [cytosol]

127. NADH dehydrogenase (demethylmenaquinone-8 & 3 protons) (periplasm), EC 1.6.5.3
   NADH [cytosol] + 2-Demethylmenaquinone 8 [cytosol] + H+ [extracellularC] → NAD [cytosol] + 2-Demethylmenaquinol 8 [cytosol]

128. NADH dehydrogenase (demethylmenaquinone-8 & 2.8 protons), EC 1.6.5.3
   NADH [cytosol] + 3.8 H+ [cytosol] + 2-Demethylmenaquinone 8 [cytosol] → NAD [cytosol] + 2-Demethylmenaquinol 8 [cytosol] + 2.8 H+ [extracellularC]

129. t_Menaquinone 8
   Menaquinone 8 [boundary] ⇌ Menaquinone 8 [cytosol]

130. NADH dehydrogenase (menaquinone-8 & 3 protons) (periplasm), EC 1.6.5.3
   NADH [cytosol] + 4 H+ [cytosol] + Menaquinone 8 [cytosol] → NAD [cytosol] + Menaquinol 8 [cytosol] + 3 H+ [extracellularC]

131. NADH dehydrogenase (menaquinone-8 & 2 protons), EC 1.6.5.3
   NADH [cytosol] + 3 H+ [cytosol] + Menaquinone 8 [cytosol] → NAD [cytosol] + Menaquinol 8 [cytosol] + 2 H+ [extracellularC]

132. t_Ubiquinone-8
   Ubiquinone-8 [boundary] ⇌ Ubiquinone-8 [cytosol]

133. t_2-Oxobutyrate
   2-Oxobutyrate [boundary] ⇌ 2-Oxobutyrate [cytosol]

134. t_3MOP
   3MOP [boundary] ⇌ 3MOP [cytosol]

135. t_ABEE
   ABEE [boundary] ⇌ ABEE [cytosol]

136. t_Neu5Ac
   Neu5Ac [boundary] ⇌ Neu5Ac [cytosol]

137. t_Glycerol-3-phosphate
   Glycerol-3-phosphate [boundary] ⇌ Glycerol-3-phosphate [cytosol]

138. t_H+
   H+ [boundary] ⇌ H+ [cytosol]

139. t_Nicotinamide ribonucleotide
   Nicotinamide ribonucleotide [boundary] ⇌ Nicotinamide ribonucleotide [cytosol]

140. t_PAN
   PAN [boundary] ⇌ PAN [cytosol]

141. t_Pyridoxal phosphate
   Pyridoxal phosphate [boundary] ⇌ Pyridoxal phosphate [cytosol]

142. t_Zn2+
   Zn2+ [boundary] ⇌ Zn2+ [cytosol]

143. t_1,2-Diacyl-sn-glycerol dioctadecanoyl
   1,2-Diacyl-sn-glycerol dioctadecanoyl [boundary] ⇌ 1,2-Diacyl-sn-glycerol dioctadecanoyl [cytosol]

144. t_meso-2,6-Diaminopimelate
   meso-2,6-Diaminopimelate [boundary] ⇌ meso-2,6-Diaminopimelate [cytosol]

145. t_L-Serine
   L-Serine [boundary] ⇌ L-Serine [cytosol]

146. t_D-Fructose
   D-Fructose [boundary] ⇌ D-Fructose [cytosol]

147. t_D-Mannose
   D-Mannose [boundary] ⇌ D-Mannose [cytosol]

148. t_L-Rhamnose
   L-Rhamnose [boundary] ⇌ L-Rhamnose [cytosol]

149. t_beta D-Galactose
   beta D-Galactose [boundary] ⇌ beta D-Galactose [cytosol]

150. t_L-Fucose
   L-Fucose [boundary] ⇌ L-Fucose [cytosol]

151. t_Arabinan
   Arabinan [boundary] ⇌ Arabinan [cytosol]

152. t_Starch
   Starch [boundary] ⇌ Starch [cytosol]

153. t_octanoate
   octanoate [boundary] ⇌ octanoate [cytosol]

154. t_Melibiose
   Melibiose [boundary] ⇌ Melibiose [cytosol]

155. t_Amylose
   Amylose [boundary] ⇌ Amylose [cytosol]

156. t_Raffinose_Melitose
   Melitose [boundary] ⇌ Melitose [cytosol]

157. t_Isovaleric_acid
   Isovaleric acid [boundary] ⇌ Isovaleric acid [cytosol]

158. t_H2O2
   H2O2 [boundary] ⇌ H2O2 [cytosol]

159. t_Nitric_oxide
   NO [boundary] ⇌ NO [cytosol]

160. NADH dehydrogenase (ubiquinone-8 & 3 protons) (periplasm), EC 1.6.5.3
   NADH [cytosol] + 4 H+ [cytosol] + Ubiquinone-8 [cytosol] → NAD [cytosol] + Ubiquinol-8 [cytosol] + 3 H+ [extracellularC]

161. NADH:ubiquinone oxidoreductase, EC 1.6.5.3, 1.6.99.3
   QH2 [cytosol] → Q [cytosol] + 2 H+ [extracellularC]

162. NADH dehydrogenase (ubiquinone-8 & 4 protons), EC 1.6.5.3
   NADH [cytosol] + 5 H+ [cytosol] + Ubiquinone-8 [cytosol] → NAD [cytosol] + Ubiquinol-8 [cytosol] + 4 H+ [extracellularC]

163. NADH dehydrogenase (methylmenaquinone-7 & 4 protons), EC 1.6.5.3
   NADH [cytosol] + 5 H+ [cytosol] + methylmenaquinone 7 [cytosol] → NAD [cytosol] + methymenaquinol 7 [cytosol] + 4 H+ [extracellularC]

164. NADH dehydrogenase (ubiquinone-8 & 3.5 protons), EC 1.6.5.3
   NADH [cytosol] + 4.5 H+ [cytosol] + Ubiquinone-8 [cytosol] → NAD [cytosol] + Ubiquinol-8 [cytosol] + 3.5 H+ [extracellularC]

165. t_Sulfite
   Sulfite [boundary] ⇌ Sulfite [cytosol]

166. t_Nitrogen
   N2 [boundary] ⇌ N2 [cytosol]

Subsystem: Transport